A KEGG organism pathway
Organism: Citrobacter sp. CRE-46 (Prokaryotes > Bacteria > Enterobacteria > Citrobacter)
Derived from the reference map by orthology, which does not show that the pathway is active here.

Reaction sequence 1
Step 1: D-Fructose 6-phosphate <=> D-Mannose 6-phosphate. D-Mannose 6-phosphate <=> D-Fructose 6-phosphate (R00772, EC 5.3.1.8). Catalysed by mannose-6-phosphate isomerase: AN232_18455.
Step 2: D-Mannose 6-phosphate <=> D-Mannose 1-phosphate (R01818, EC 5.4.2.8). Catalysed by phosphomannomutase: AN232_13655.
Step 3: D-Mannose 1-phosphate => GDP-mannose. GTP + D-Mannose 1-phosphate <=> Diphosphate + GDP-mannose (R00885, EC 2.7.7.13). Catalysed by mannose-1-phosphate guanylyltransferase: manC (AN232_13650).

Reaction sequence 2
Step 1: GDP-mannose => GDP-4-dehydro-6-deoxy-D-mannose. GDP-mannose <=> GDP-4-dehydro-6-deoxy-D-mannose + H2O (R00888, EC 4.2.1.47). Catalysed by GDPmannose 4,6-dehydratase: gmd (AN232_13630).
Step 2: GDP-4-dehydro-6-deoxy-D-mannose => GDP-L-fucose. GDP-L-fucose + NADP+ <=> GDP-4-dehydro-6-deoxy-D-mannose + NADPH + H+ (R05692, EC 1.1.1.271). Catalysed by GDP-L-fucose synthase: AN232_13635.

Further reactions
  D-Fructose => D-Fructose 6-phosphate. ATP + D-Fructose <=> ADP + D-Fructose 6-phosphate (R00760, EC 2.7.1.4). Catalysed by fructokinase: AN232_03815, AN232_24430, AN232_24920, AN232_28615.
  D-Fructose 6-phosphate => D-Fructose 1,6-bisphosphate. ATP + D-Fructose 6-phosphate <=> ADP + D-Fructose 1,6-bisphosphate (R00756, EC 2.7.1.11). Catalysed by 6-phosphofructokinase 1: pfkA (AN232_03395); 6-phosphofructokinase 2: AN232_19265.
  D-Fructose 1,6-bisphosphate => D-Fructose 6-phosphate. D-Fructose 1,6-bisphosphate + H2O <=> D-Fructose 6-phosphate + Orthophosphate (R00762, EC 3.1.3.11). Catalysed by fructose-1,6-bisphosphatase II: glpX (AN232_03350), AN232_08680; fructose-1,6-bisphosphatase I: AN232_01385.
  D-Fructose 1,6-bisphosphate <=> D-Glyceraldehyde 3-phosphate. D-Fructose 1,6-bisphosphate <=> Glycerone phosphate + D-Glyceraldehyde 3-phosphate (R01068, EC 4.1.2.13). Catalysed by fructose-bisphosphate aldolase, class II: AN232_02415, AN232_04830, AN232_04835, AN232_08720; fructose-bisphosphate aldolase, class I: AN232_13375.
  D-Glyceraldehyde 3-phosphate <=> Glycerone phosphate (R01015, EC 5.3.1.1). Catalysed by triosephosphate isomerase (TIM): AN232_03370.
  D-Fructose 1-phosphate <=> Glycerone phosphate + D-Glyceraldehyde (R02568, EC 4.1.2.13). Catalysed by fructose-bisphosphate aldolase, class II: AN232_02415, AN232_04830, AN232_04835, AN232_08720; fructose-bisphosphate aldolase, class I: AN232_13375.
  D-Fructose 1-phosphate => D-Fructose 1,6-bisphosphate. ATP + D-Fructose 1-phosphate <=> ADP + D-Fructose 1,6-bisphosphate (R13203, EC 2.7.1.56). Catalysed by 1-phosphofructokinase: AN232_12970.
  D-Fructose => D-Fructose 1-phosphate. Protein N(pi)-phospho-L-histidine + D-Fructose <=> Protein histidine + D-Fructose 1-phosphate (R03232, EC 2.7.1.202). Catalysed by fructose PTS system EIIA component: AN232_04815; fructose PTS system EIIB component: AN232_04820; fructose PTS system EIIBC or EIIC component: AN232_04825, AN232_12975.
  D-Mannose => D-Mannose 6-phosphate. Protein N(pi)-phospho-L-histidine + D-Mannose <=> Protein histidine + D-Mannose 6-phosphate (R02630, EC 2.7.1.191). Catalysed by mannose PTS system EIIAB component: AN232_16200; mannose PTS system EIIC component: AN232_16195; mannose PTS system EIID component: AN232_16190.
  L-Rhamnose <=> L-Rhamnulose (R02437, EC 5.3.1.14). Catalysed by L-rhamnose isomerase: rhaA (AN232_03490).
  L-Rhamnulose => L-Rhamnulose 1-phosphate. ATP + L-Rhamnulose <=> ADP + L-Rhamnulose 1-phosphate (R03014, EC 2.7.1.5). Catalysed by rhamnulokinase: AN232_03485.
  L-Rhamnulose 1-phosphate => (S)-Lactaldehyde + Glycerone phosphate. L-Rhamnulose 1-phosphate <=> Glycerone phosphate + (S)-Lactaldehyde (R02263, EC 4.1.2.19). Catalysed by rhamnulose-1-phosphate aldolase: AN232_03500.
  D-Sorbitol <=> D-Fructose. D-Sorbitol + NAD+ <=> D-Fructose + NADH + H+ (R00875, EC 1.1.1.14). Catalysed by L-iditol 2-dehydrogenase: AN232_19515.
  alpha-D-Glucose <=> D-Fructose (R00878, EC 5.3.1.5). Catalysed by xylose isomerase: xylA (AN232_05360).
  D-Sorbitol => Sorbitol 6-phosphate. Protein N(pi)-phospho-L-histidine + D-Sorbitol <=> Protein histidine + Sorbitol 6-phosphate (R05820, EC 2.7.1.198). Catalysed by glucitol/sorbitol PTS system EIIA component: AN232_09945; glucitol/sorbitol PTS system EIIB component: srlE (AN232_09950); glucitol/sorbitol PTS system EIIC component: srlA (AN232_09955).
  Sorbitol 6-phosphate <=> Sorbose 1-phosphate. Sorbitol 6-phosphate + NADP+ <=> Sorbose 1-phosphate + NADPH + H+ (R03234, EC 1.1.1.-). Catalysed by L-sorbose 1-phosphate reductase: AN232_08675.
  Sorbitol 6-phosphate <=> D-Fructose 6-phosphate. Sorbitol 6-phosphate + NAD+ <=> D-Fructose 6-phosphate + NADH + H+ (R07133, EC 1.1.1.140). Catalysed by sorbitol-6-phosphate 2-dehydrogenase: AN232_09940.
  L-Fucose <=> L-Fuculose (R03163, EC 5.3.1.25, 5.3.1.3). Catalysed by L-fucose/D-arabinose isomerase: fucI (AN232_09390).
  L-Fuculose => L-Fuculose 1-phosphate. ATP + L-Fuculose <=> ADP + L-Fuculose 1-phosphate (R03241, EC 2.7.1.51). Catalysed by L-fuculokinase: AN232_09385.
  L-Fuculose 1-phosphate => (S)-Lactaldehyde + Glycerone phosphate. L-Fuculose 1-phosphate <=> Glycerone phosphate + (S)-Lactaldehyde (R02262, EC 4.1.2.17). Catalysed by L-fuculose-phosphate aldolase: fucA (AN232_09420).
  D-Mannitol 1-phosphate <=> D-Fructose 6-phosphate. D-Mannitol 1-phosphate + NAD+ <=> D-Fructose 6-phosphate + NADH + H+ (R00758, EC 1.1.1.17). Catalysed by mannitol-1-phosphate 5-dehydrogenase: AN232_05210.
  D-Mannitol 1-phosphate <=> Mannitol. D-Mannitol 1-phosphate + H2O <=> Mannitol + Orthophosphate (R02167, EC 3.1.3.22). Catalysed by mannitol-1-/sugar-/sorbitol-6-phosphatase: AN232_12350; mannitol-1-/sugar-/sorbitol-6-/2-deoxyglucose-6-phosphatase: AN232_19280.
  Mannitol => D-Mannitol 1-phosphate. Protein N(pi)-phospho-L-histidine + Mannitol <=> Protein histidine + D-Mannitol 1-phosphate (R02704, EC 2.7.1.197). Catalysed by mannitol PTS system EIIA component: cmtB (AN232_08665); mannitol PTS system EIICBA or EIICB component: AN232_05215, AN232_08670.

Compounds on the reference map, across all species
D-Fructose 6-phosphate; D-Fructose; GDP-mannose; Glycerone phosphate; D-Glyceraldehyde 3-phosphate; D-Mannose; (S)-Lactate; L-Sorbose; alpha-D-Glucose; D-Mannose 6-phosphate; GDP-L-fucose; D-Fructose 1,6-bisphosphate; Mannitol; (S)-Lactaldehyde; Mannan; L-Rhamnose; D-Glyceraldehyde; D-Mannose 1-phosphate; D-Mannitol 1-phosphate; beta-D-Fructose 2,6-bisphosphate; D-Sorbitol; L-Rhamnulose; GDP-D-mannuronate; L-Fucose; D-Fructose 1-phosphate; Sorbitol 6-phosphate; L-Fuculose 1-phosphate; L-Rhamnulose 1-phosphate; GDP-4-dehydro-6-deoxy-D-mannose; Fructan; D-Allose; L-Fuconate; L-Fuculose; (Alginate)n; L-Rhamnonate; L-Rhamnofuranose; 1,4-beta-D-Mannan; Sorbose 1-phosphate; D-Allose 6-phosphate; GDP-6-deoxy-D-talose; L-Fucose 1-phosphate; L-Rhamnono-1,4-lactone; GDP-6-deoxy-D-mannose; beta-D-Fructose 2-phosphate; 2-Dehydro-3-deoxy-L-fuconate; 2-Dehydro-3-deoxy-L-rhamnonate; (beta-D-Mannuronate)n; Oligouronide with 4-deoxy-alpha-L-erythro-hex-4-enopyranuronosyl group; ADP-mannose; 2-(alpha-D-Mannosyl)-3-phosphoglycerate; 2-O-(alpha-D-Mannosyl)-D-glycerate; L-Fucono-1,5-lactone; D-Allulose 6-phosphate; 2,4-Diketo-3-deoxy-L-fuconate; beta-L-Fucopyranose

This pathway is Fructose and mannose metabolism - Citrobacter sp. CRE-46.
KEGG pathway cie00051
Class: Metabolism > Carbohydrate metabolism

Modules complete in this genome
  GDP-L-Fuc biosynthesis, GDP-Man => GDP-L-Fuc (M01016)
  GDP-Man biosynthesis, Fru-6P => GDP-Man (M01000)

Related pathways
  Glycolysis / Gluconeogenesis; Galactose metabolism; Ascorbate and aldarate metabolism; Amino sugar and nucleotide sugar metabolism; Pyruvate metabolism
